Pathway: Homologous recombination - Wolbachia endosymbiont of Drosophila pseudotakahashii
KEGG pathway wev03440
Organism: Wolbachia endosymbiont of Drosophila pseudotakahashii (Prokaryotes > Bacteria > Alphaproteobacteria > Wolbachia)
The steps and any description are KEGG's general ones. This genome's genes are matched to them by orthology.
Class: Genetic Information Processing > Replication and repair

Genes:
  recJ (ONI09_04605): single-stranded-DNA-specific exonuclease RecJ [K07462; EC 3.1.-.-]
  ssb (ONI09_02360): single-stranded DNA-binding protein [K03111]
  recF (ONI09_06610): DNA replication/repair protein RecF [K03629]
  recO (ONI09_05420): DNA repair protein RecO [K03584]
  recR (ONI09_00635): recombination mediator RecR [K06187]
  recA (ONI09_01235): recombinase RecA [K03553]
  ruvA (ONI09_02020): Holliday junction branch migration protein RuvA [K03550]
  ruvB (ONI09_02025): Holliday junction branch migration DNA helicase RuvB [K03551; EC 5.6.2.4]
  ruvC (ONI09_05875): crossover junction endodeoxyribonuclease RuvC [K01159; EC 3.1.21.10]
  recG (ONI09_01420): ATP-dependent DNA helicase RecG [K03655; EC 5.6.2.4]
  dnaE (ONI09_02335): DNA polymerase III subunit alpha [K02337; EC 2.7.7.7]
  dnaN (ONI09_02230): DNA polymerase III subunit beta [K02338; EC 2.7.7.7]
  dnaX (ONI09_01295): DNA polymerase III subunit gamma/tau [K02343; EC 2.7.7.7]
  holA (ONI09_04305): DNA polymerase III subunit delta [K02340; EC 2.7.7.7]
  ONI09_01395: DNA polymerase III subunit delta' [K02341; EC 2.7.7.7]
  dnaQ (ONI09_05715): DNA polymerase III subunit epsilon [K02342; EC 2.7.7.7]
  priA (ONI09_00725): primosomal protein N' [K04066; EC 5.6.2.4]
